Valine, leucine and isoleucine degradation in Streptococcus sp. HSISS3
Subsystem of 1316412.3 (emmamglass/Bacterial_Pathogens_GENRE_Database), a genome-scale metabolic model of Streptococcus sp. HSISS3. It holds 17 reactions and 7 genes.
The model file names no subsystems; reactions are grouped by the subsystem or pathway that their identifiers have in BiGG, VMH, KEGG or MetaCyc, so a group may be only a fragment of its pathway.
Gene identifiers with a prefix, such as dex:HWD60_13890, appear to be sequence matches in KEGG and can belong to other species.

1. Unsaturated Acyl-Coa Hydratase, EC 4.2.1.17
   2-methyl-3-hydroxy-butyryl-CoA ⇌ Tiglyl-CoA + H2O  (cytosol)
   Genes: dex:HWD60_13890

2. 2-Methylbutanoyl-Coa:(Acceptor) Oxidoreductase, EC 1.3.8.1, 1.3.99.12, 1.3.99.3
   2-Methylbutyryl-CoA + A ⇌ Tiglyl-CoA + AH2  (cytosol)
   Genes: ppj:RK21_01261

3. 2-methylpropanoyl-CoA:(acceptor) 2,3-oxidoreductase, EC 1.3.8.1, 1.3.99.-, 1.3.99.12
   Isobutyryl-CoA + A ⇌ Methacrylyl-CoA + AH2  (cytosol)
   Genes: ppj:RK21_01261

4. (S)-3-Hydroxyisobutyryl-CoA hydro-lyase, EC 4.2.1.17
   Methacrylyl-CoA + H2O ⇌ (S)-3-Hydroxyisobutyryl-CoA  (cytosol)
   Genes: dex:HWD60_13890

5. Valine Transaminase, EC 2.6.1.42, 2.6.1.6
   L-Valine + 2-Oxoglutarate ⇌ 3-Methyl-2-oxobutanoate + L-Glutamate  (cytosol)
   Genes: stf:Ssal_01567

6. Isoleucine Transaminase, EC 2.6.1.42
   L-Isoleucine + 2-Oxoglutarate ⇌ 3MOP + L-Glutamate  (cytosol)
   Genes: stf:Ssal_01567

7. BRANCHED-CHAINAMINOTRANSFERLEU-RXN, EC 2.6.1.42, 2.6.1.6, 2.6.1.67
   2-Oxoglutarate + L-Leucine ⇌ 4MOP + L-Glutamate  (cytosol)
   Genes: stf:Ssal_01567

8. 3-methyl-2-oxobutanoate dehydrogenase, 4-Methyl-2-oxopentanoate transforming, EC 1.2.4.4
   TPP + H+ + 4MOP ⇌ 3-Methyl-1-hydroxybutyl-TPP + CO2  (cytosol)
   Genes: sta:STHERM_c19760 or sfc:Spiaf_2502

9. rxn07433, EC 1.2.4.4
   Lipoamide + 3-Methyl-1-hydroxybutyl-TPP ⇌ S-(3-Methylbutanoyl)-dihydrolipoamide-E + TPP + H+  (cytosol)
   Genes: sta:STHERM_c19760 or sfc:Spiaf_2502

10. rxn07435, EC 1.2.4.4
   2-Methyl-1-hydroxybutyl-TPP + Lipoamide ⇌ S-(2-Methylbutanoyl)-dihydrolipoamide-E + TPP + H+  (cytosol)
   Genes: sta:STHERM_c19760 or sfc:Spiaf_2502

11. 3-methyl-2-oxobutanoate dehydrogenase, 3-Methyl-2-oxopentanoate transforming, EC 1.2.4.4
   TPP + H+ + 3MOP ⇌ CO2 + 2-Methyl-1-hydroxybutyl-TPP  (cytosol)
   Genes: sta:STHERM_c19760 or sfc:Spiaf_2502

12. 3-methyl-2-oxobutanoate dehydrogenase, 2-Methyl-1-hydroxypropyl-ThPP transforming, EC 1.2.4.4
   2-Methyl-1-hydroxypropyl-TPP + Lipoamide ⇌ TPP + S-(2-Methylpropionyl)-dihydrolipoamide  (cytosol)
   Genes: sta:STHERM_c19760 or sfc:Spiaf_2502

13. 3-methyl-2-oxobutanoate dehydrogenase, EC 1.2.4.4
   TPP + H+ + 3-Methyl-2-oxobutanoate ⇌ CO2 + 2-Methyl-1-hydroxypropyl-TPP  (cytosol)
   Genes: sta:STHERM_c19760 or sfc:Spiaf_2502

14. Isovaleryl-Coa Dehydrogenase, EC 1.3.8.4, 1.3.99.10, 1.3.99.3
   Isovaleryl-CoA + FAD ⇌ FADH2 + Dimethylacryloyl-CoA  (cytosol)
   Genes: ppj:RK21_01261

15. Enoyl-Coa Hydratase, 3-Hydroxyisovaleryl-Coa Forming, EC 4.2.1.17
   Dimethylacryloyl-CoA + H2O ⇌ 3-Hydroxyisovaleryl-CoA  (cytosol)
   Genes: dex:HWD60_13890

16. Acetyl-Coa C-Acyltransferase, EC 2.3.1.16, 2.3.1.9
   2-Methylacetoacetyl-CoA + CoA ⇌ Acetyl-CoA + Propionyl-CoA  (cytosol)
   Genes: msd:MYSTI_05634

17. (R)-Methylmalonyl-Coa Coa-Carbonylmutase, EC 5.4.99.2
   L-methylmalonyl-CoA ⇌ Succinyl-CoA  (cytosol)
   Genes: lis:LIL_20263